Gut microbiome atlas model msp_0075: Thiamine metabolism
Organism: Lachnospiraceae bacterium GAM79 / [Clostridium] sp. CAG:91 & sp. 2789STDY5834873 (metagenomic species pangenome msp_0075)
11 reactions.
The model file names no subsystems; reactions are grouped by the subsystem or pathway that their identifiers have in BiGG, VMH, KEGG or MetaCyc, so a group may be only a fragment of its pathway.

1. 1-Deoxy-D-xylulose-5-phosphate pyruvate-lyase (carboxylating) (rxn03909), EC 2.2.1.7
   Pyruvate + H+ + Glyceraldehyde3-phosphate → CO2 + 1-deoxy-D-xylulose5-phosphate  (cytosol)

2. L-cysteine:[ThiI] sulfurtransferase (rxn07292), EC 2.8.1.7
   L-Cysteine + C15811 ⇌ L-Alanine + C15812  (cytosol)

3. Thiamin diphosphate phosphohydrolase (rxn00436), EC 3.6.1.15
   H2O + TPP → Phosphate + H+ + Thiamine phosphate  (cytosol)

4. thiamin phosphatase, extracellular (rxn01539), EC 3.1.3.-, 3.1.3.2
   H2O + Thiamine phosphate → Phosphate + H+ + Thiamin  (cytosol)

5. ATP:thiamin pyrophosphotransferase (rxn00440), EC 2.7.6.2
   ATP + Thiamin → AMP + TPP  (cytosol)

6. ATP:thiamin pyrophosphotransferase (rxn00437), EC 2.7.4.15, 2.7.6.2
   ATP + TPP ⇌ ADP + Thiamin triphosphate  (cytosol)

7. Thiamin hydrolase (rxn01537), EC 3.5.99.2
   H2O + Thiamin → H+ + Toxopyrimidine + 4-Methyl-5--2-hydroxyethyl-thiazole  (cytosol)

8. ATP:4-amino-5-hydroxymethyl-2-methylpyrimidine 5-phosphotransferase (rxn02484), EC 2.7.1.49
   ATP + Toxopyrimidine → ADP + 4-Amino-5-phosphomethyl-2-methylpyrimidine  (cytosol)

9. ATP:4-amino-2-methyl-5-phosphomethylpyrimidine phosphotransferase (rxn03108), EC 2.7.4.7
   ATP + 4-Amino-5-phosphomethyl-2-methylpyrimidine ⇌ ADP + 4-Amino-2-methyl-5-diphosphomethylpyrimidine  (cytosol)

10. 2-Methyl-4-amino-5-hydroxymethylpyrimidine-diphosphate:4-methyl-5- (rxn02305), EC 2.5.1.3
   H+ + 4-Methyl-5--2-phosphoethyl-thiazole + 4-Amino-2-methyl-5-diphosphomethylpyrimidine ⇌ PPi + Thiamine phosphate  (cytosol)

11. ATP:4-methyl-5-(2-hydroxyethyl)-thiazole 2-phosphotransferase (rxn03075), EC 2.7.1.50
   ATP + 4-Methyl-5--2-hydroxyethyl-thiazole → ADP + 4-Methyl-5--2-phosphoethyl-thiazole  (cytosol)